Methane metabolism in Haemophilus parainfluenzae (metagenomic species pangenome msp_0881)
Subsystem of Gut microbiome atlas model msp_0881, a genome-scale metabolic model of Haemophilus parainfluenzae (metagenomic species pangenome msp_0881). It holds 5 reactions.
The model file names no subsystems; reactions are grouped by the subsystem or pathway that their identifiers have in BiGG, VMH, KEGG or MetaCyc, so a group may be only a fragment of its pathway.

- D-arabino-6-Phospho-hex-3-ulose <-> D-fructose-6-phosphate in the cytosol. rxn03644 (EC 5.-.-.-), no gene assigned.
- ATP + D-fructose-6-phosphate -> ADP + D-fructose-1,6-bisphosphate in the cytosol. ATP:D-fructose-6-phosphate 1-phosphotransferase (EC 2.7.1.11), no gene assigned.
- H2O + D-fructose-1,6-bisphosphate -> Phosphate + H+ + D-fructose-6-phosphate in the cytosol. D-Fructose-1,6-bisphosphate 1-phosphohydrolase (EC 3.1.3.11), no gene assigned.
- D-fructose-1,6-bisphosphate <-> Glycerone-phosphate + Glyceraldehyde3-phosphate in the cytosol. D-Fructose-1,6-bisphosphate D-glyceraldehyde-3-phosphate-lyase (EC 4.1.2.13), no gene assigned.
- H2O + Formylmethanofuran <-> Formate + Methanofuran in the cytosol. rxn07849 (EC 1.2.99.5), no gene assigned.